iCN718 strain model 470.1765: Purine metabolism
Organism: Acinetobacter baumannii strain 470.1765
41 reactions and 27 genes.

1. 5'-nucleotidase (AMP) (NTD7), EC 3.1.3.5
   AMP C10H12N5O7P + H2O -> Adenosine + Phosphate  (cytosol)
   Genes: ABAYE1047 or ABAYE1886

2. Adenosine deaminase (ADA), EC 3.5.4.4
   Adenosine + H2O + H+ -> Inosine + Ammonium  (cytosol)
   Genes: ABAYE2601 or ABAYE3101

3. 5'-nucleotidase (dAMP) (NTD6), EC 3.1.3.5, 3.1.3.89
   DAMP C10H12N5O6P + H2O <-> Deoxyadenosine + Phosphate  (cytosol)
   Genes: ABAYE1047 or ABAYE1886

4. Deoxyadenosine deaminase (DADA), EC 3.5.4.4
   Deoxyadenosine + H2O + H+ <-> Deoxyinosine + Ammonium  (cytosol)
   Genes: ABAYE2601 or ABAYE3101

5. Nucleoside diphosphate kinase  ATPIDP (NDPK9), EC 2.7.4.6
   ATP C10H12N5O13P3 + IDP C10H11N4O11P2 <-> ADP C10H12N5O10P2 + ITP C10H11N4O14P3  (cytosol)
   Genes: ABAYE3267

6. Nucleoside triphosphate pyrophosphorylase (itp) (NTPP9), EC 3.6.1.-, 3.6.1.8, 3.6.1.9
   H2O + ITP C10H11N4O14P3 -> H+ + IMP + Diphosphate  (cytosol)
   Genes: ABAYE3179

7. 5'-nucleotidase (IMP) (NTD11), EC 3.1.3.5, 3.1.3.99
   H2O + IMP -> Inosine + Phosphate  (cytosol)
   Genes: ABAYE1047 or ABAYE1886

8. Nucleoside-diphosphate kinase (ATP dIDP) (NDPK10), EC 2.7.4.6
   ATP C10H12N5O13P3 + DIDP; 2'-deoxyinosine-5'-diphosphate(3-) <-> ADP C10H12N5O10P2 + DITP(4-)  (cytosol)
   Genes: ABAYE3267

9. Nucleoside triphosphate pyrophosphorylase (ditp) (NTPP10), EC 3.6.1.-, 3.6.1.66
   DITP(4-) + H2O -> DIMP C10H12N4O7P + H+ + Diphosphate  (cytosol)
   Genes: ABAYE3179

10. GTP diphosphokinase (GTPDPK), EC 2.7.6.5
   ATP C10H12N5O13P3 + GTP C10H12N5O14P3 -> AMP C10H12N5O7P + Guanosine 3'-diphosphate 5'-triphosphate + H+  (cytosol)
   Genes: ABAYE3181

11. Guanosine-3',5'-bis(diphosphate) 3'-diphosphatase (PPGPPDP), EC 3.1.7.2
   H2O + Guanosine 3',5'-bis(diphosphate) <-> GDP C10H12N5O11P2 + Diphosphate  (cytosol)
   Genes: ABAYE0310

12. Adenylate kinase (ADK1), EC 2.7.4.3
   AMP C10H12N5O7P + ATP C10H12N5O13P3 <-> 2 ADP C10H12N5O10P2  (cytosol)
   Genes: ABAYE2767

13. Ribonucleoside-diphosphate reductase (ADP) (RNDR1), EC 1.17.4.1
   ADP C10H12N5O10P2 + Reduced thioredoxin -> DADP C10H12N5O9P2 + H2O + Oxidized thioredoxin  (cytosol)
   Genes: ABAYE3065 and ABAYE3067

14. Nucleoside-diphosphate kinase (ATP:dADP) (NDPK8), EC 2.7.4.6
   ATP C10H12N5O13P3 + DADP C10H12N5O9P2 <-> ADP C10H12N5O10P2 + DATP C10H12N5O12P3  (cytosol)
   Genes: ABAYE3267

15. Guanylate kinase  GMPdATP (GK2), EC 2.7.4.8
   DATP C10H12N5O12P3 + GMP C10H12N5O8P <-> DADP C10H12N5O9P2 + GDP C10H12N5O11P2  (cytosol)
   Genes: ABAYE0312

16. Deoxyadenylate kinase (DADK), EC 2.7.4.11, 2.7.4.13, 2.7.4.3
   ATP C10H12N5O13P3 + DAMP C10H12N5O6P <-> ADP C10H12N5O10P2 + DADP C10H12N5O9P2  (cytosol)
   Genes: ABAYE2767

17. Nucleoside-diphosphate kinase (ATP:GDP) (NDPK1), EC 2.7.4.6
   ATP C10H12N5O13P3 + GDP C10H12N5O11P2 <-> ADP C10H12N5O10P2 + GTP C10H12N5O14P3  (cytosol)
   Genes: ABAYE3267

18. Ribonucleoside-diphosphate reductase (GDP) (RNDR2), EC 1.17.4.1
   GDP C10H12N5O11P2 + Reduced thioredoxin -> DGDP C10H12N5O10P2 + H2O + Oxidized thioredoxin  (cytosol)
   Genes: ABAYE3065 and ABAYE3067

19. Deoxyguanylate kinase (dGMP:ATP) (DGK1), EC 2.7.4.12, 2.7.4.13, 2.7.4.8
   ATP C10H12N5O13P3 + DGMP C10H12N5O7P <-> ADP C10H12N5O10P2 + DGDP C10H12N5O10P2  (cytosol)
   Genes: ABAYE0312

20. Nucleoside-diphosphate kinase (ATP:dGDP) (NDPK5), EC 2.7.4.6
   ATP C10H12N5O13P3 + DGDP C10H12N5O10P2 <-> ADP C10H12N5O10P2 + DGTP C10H12N5O13P3  (cytosol)
   Genes: ABAYE3267

21. Nucleoside triphosphate tripolyhydrolase (NTPTP1), EC 3.1.5.1
   DGTP C10H12N5O13P3 + H2O -> Deoxyguanosine + Inorganic triphosphate  (cytosol)
   Genes: ABAYE0911

22. 5'-nucleotidase (dGMP) (NTD8), EC 3.1.3.5, 3.1.3.89
   DGMP C10H12N5O7P + H2O <-> Deoxyguanosine + Phosphate  (cytosol)
   Genes: ABAYE1047 or ABAYE1886

23. Nucleoside triphosphate pyrophosphorylase (dgtp) (NTPP1), EC 3.6.1.-, 3.6.1.19, 3.6.1.9
   DGTP C10H12N5O13P3 + H2O -> DGMP C10H12N5O7P + H+ + Diphosphate  (cytosol)
   Genes: ABAYE3179

24. ADPribose diphosphatase (ADPRDP), EC 3.6.1.13
   ADPribose C15H21N5O14P2 + H2O -> AMP C10H12N5O7P + 2 H+ + Alpha-D-Ribose 5-phosphate  (cytosol)
   Genes: ABAYE3519

25. Phosphoribosylpyrophosphate synthetase (PRPPS), EC 2.7.6.1
   ATP C10H12N5O13P3 + Alpha-D-Ribose 5-phosphate <-> AMP C10H12N5O7P + H+ + 5-Phospho-alpha-D-ribose 1-diphosphate  (cytosol)
   Genes: ABAYE1789 or ABAYE2981

26. Hypoxanthine phosphoribosyltransferase (Hypoxanthine) (HXPRT), EC 2.4.2.8
   Hypoxanthine + 5-Phospho-alpha-D-ribose 1-diphosphate -> IMP + Diphosphate  (cytosol)
   Genes: ABAYE3887

27. Xanthine phosphoribosyltransferase (XPPT), EC 2.4.2.22, 2.4.2.8
   5-Phospho-alpha-D-ribose 1-diphosphate + Xanthine -> Diphosphate + Xanthosine 5'-phosphate  (cytosol)
   Genes: ABAYE3887

28. 5'-nucleotidase (XMP) (NTD10), EC 3.1.3.5
   H2O + Xanthosine 5'-phosphate -> Phosphate + Xanthosine  (cytosol)
   Genes: ABAYE1047 or ABAYE1886

29. Adenine phosphoribosyltransferase (ADPT), EC 2.4.2.7, 2.4.2.8
   Adenine + 5-Phospho-alpha-D-ribose 1-diphosphate <-> AMP C10H12N5O7P + Diphosphate  (cytosol)
   Genes: ABAYE3887

30. Ap4A hydrolase (AP4AH), EC 3.6.1.41
   P1,P4-Bis(5'-adenosyl) tetraphosphate + H2O -> 2 ADP C10H12N5O10P2 + 2 H+  (cytosol)
   Genes: ABAYE0491

31. Hypoxanthine dehydrogenase (HXAND), EC 1.17.1.4
   H2O + Hypoxanthine + NAD+ <-> H+ + NADH + Xanthine  (cytosol)
   Genes: ABAYE1114 and ABAYE1115

32. Xanthine dehydrogenase (XAND), EC 1.17.1.4
   H2O + NAD+ + Xanthine <-> H+ + NADH + Urate C5H4N4O3  (cytosol)
   Genes: ABAYE1114 and ABAYE1115

33. Guanine deaminase (GUAD), EC 3.5.4.3
   Guanine + H2O + H+ <-> Ammonium + Xanthine  (cytosol)
   Genes: ABAYE2396 or ABAYE3885

34. Polyphosphate phosphohydrolase (PPPPH)
   Guanosine 3,5-bis(diphosphate) + H+ + Phosphate -> Guanosine 3'-diphosphate 5'-triphosphate + H2O  (cytosol)
   Genes: ABAYE3154

35. Nucleoside triphosphate pyrophosphorylase (gtp) (NTPP2), EC 3.6.1.-, 3.6.1.8, 3.6.1.9
   GTP C10H12N5O14P3 + H2O -> GMP C10H12N5O8P + H+ + Diphosphate  (cytosol)
   Genes: ABAYE3179

36. 5'-nucleotidase (GMP) (NTD9), EC 3.1.3.5
   GMP C10H12N5O8P + H2O -> Guanosine + Phosphate  (cytosol)
   Genes: ABAYE1047 or ABAYE1886

37. Nucleoside triphosphate pyrophosphorylase (xtp) (NTPP11), EC 3.6.1.-, 3.6.1.66
   H2O + XTP -> H+ + Diphosphate + Xanthosine 5'-phosphate  (cytosol)
   Genes: ABAYE3179

38. Phosphoribosylaminoimidazole carboxylase (AIRCr), EC 4.1.1.21
   5-amino-1-(5-phospho-D-ribosyl)imidazole + CO2 <-> 5-amino-1-(5-phospho-D-ribosyl)imidazole-4-carboxylate + H+  (cytosol)
   Genes: ABAYE1027

39. ATPB
   ATP C10H12N5O13P3 -> ADP C10H12N5O10P2 + Phosphate  (cytosol)
   Genes: ABAYE3296

40. ATAH_1
   Allantoate + H2O + H+ <-> (-)-Ureidoglycolate + Urea CH4N2O  (cytosol)
   Genes: ABAYE2292

41. Ureidoglycolate hydrolase (UGLYCH), EC 3.5.1.116, 3.5.3.19
   H2O + 2 H+ + (-)-Ureidoglycolate -> CO2 + Glyoxylate + 2 Ammonium  (cytosol)
   Genes: ABAYE0127

Genes: ABAYE1789, ABAYE2981, ABAYE2601, ABAYE3101, ABAYE1047, ABAYE1886, ABAYE0312, ABAYE3267, ABAYE3887, ABAYE0911, ABAYE3181, ABAYE0310, ABAYE2767, ABAYE3065, ABAYE3067, ABAYE3519, ABAYE0491, ABAYE1114, ABAYE1115, ABAYE0127, ABAYE2396, ABAYE3885, ABAYE3154, ABAYE3179, ABAYE1027, ABAYE3296, ABAYE2292